mko_add_from_modelseed (xinlia/BuildGEM): genome-scale metabolic model of Methylomonas koyamae
File mko_add_from_modelseed.xml in the GitHub repository xinlia/BuildGEM.

The model has 871 reactions, 1006 metabolites and 0 genes. Metabolites by compartment: cytosol 940, extracellular space 66.
The model file names no subsystems; reactions are grouped by the subsystem or pathway that their identifiers have in BiGG, VMH, KEGG or MetaCyc, so a group may be only a fragment of its pathway.

Subsystems (reactions, genes):
- Exchange and demand reactions: 66, 0
- Purine metabolism: 63, 0
- Pyrimidine metabolism: 40, 0
- Fatty acid biosynthesis: 36, 0
- Porphyrin and chlorophyll metabolism: 32, 0
- Arginine and proline metabolism: 31, 0
- Cysteine and methionine metabolism: 27, 0
- Glycolysis / Gluconeogenesis: 25, 0
- Glycine, serine and threonine metabolism: 22, 0
- Folate biosynthesis: 22, 0
- Aminoacyl-tRNA biosynthesis: 21, 0
- Phenylalanine, tyrosine and tryptophan biosynthesis: 18, 0
- Pentose phosphate pathway: 17, 0
- Lipopolysaccharide biosynthesis: 17, 0
- Valine, leucine and isoleucine biosynthesis: 16, 0
- Alanine, aspartate and glutamate metabolism: 15, 0
- Amino sugar and nucleotide sugar metabolism: 15, 0
- Nicotinate and nicotinamide metabolism: 15, 0
- Biotin metabolism: 15, 0
- Citrate cycle (TCA cycle): 14, 0
- Glycerophospholipid metabolism: 14, 0
- Starch and sucrose metabolism: 13, 0
- Methane metabolism: 13, 0
- Terpenoid backbone biosynthesis: 12, 0
- One carbon pool by folate: 12, 0
- Thiamine metabolism: 12, 0
- Nitrogen metabolism: 12, 0
- Ubiquinone and other terpenoid-quinone biosynthesis: 11, 0
- Lysine biosynthesis: 11, 0
- Histidine metabolism: 11, 0
- Pantothenate and CoA biosynthesis: 11, 0
- Pyruvate metabolism: 10, 0
- Valine, leucine and isoleucine degradation: 10, 0
- Reactions with no subsystem: 9, 0
- Tyrosine metabolism: 9, 0
- Glutathione metabolism: 9, 0
- Glyoxylate and dicarboxylate metabolism: 9, 0
- Riboflavin metabolism: 9, 0
- Fructose and mannose metabolism: 8, 0
- Glycerolipid metabolism: 8, 0
- Tryptophan metabolism: 7, 0
- Phenylalanine metabolism: 7, 0
- Cyanoamino acid metabolism: 7, 0
- Streptomycin biosynthesis: 7, 0
- Sulfur metabolism: 7, 0
- Propanoate metabolism: 6, 0
- Chlorocyclohexane and chlorobenzene degradation: 6, 0
- Selenocompound metabolism: 6, 0
- Peptidoglycan biosynthesis: 6, 0
- D-Alanine metabolism: 5, 0
- Carotenoid biosynthesis: 5, 0
- Chloroalkane and chloroalkene degradation: 4, 0
- Vitamin B6 metabolism: 4, 0
- Pentose and glucuronate interconversions: 3, 0
- Lysine degradation: 3, 0
- D-Glutamine and D-glutamate metabolism: 3, 0
- Inositol phosphate metabolism: 3, 0
- Aminobenzoate degradation: 3, 0
- fatty acid elongation -- saturated: 2, 0
- Fatty Acid Degradation: 2, 0
- vitamin E biosynthesis (tocotrienols): 2, 0
- S-methyl-5'-thioadenosine degradation III: 2, 0
- Penicillin and cephalosporin biosynthesis: 2, 0
- Fluorobenzoate degradation: 2, 0
- beta-Alanine metabolism: 2, 0
- Taurine and hypotaurine metabolism: 2, 0
- D-Arginine and D-ornithine metabolism: 2, 0
- Toluene degradation: 2, 0
- Naphthalene degradation: 2, 0
- molybdenum cofactor biosynthesis: 2, 0
- Sesquiterpenoid and triterpenoid biosynthesis: 2, 0
- heterolactic fermentation: 1, 0
- Galactose metabolism: 1, 0
- Ascorbate and aldarate metabolism: 1, 0
- superpathway of purine nucleotides de novo biosynthesis II: 1, 0
- phenazine-1-carboxylate biosynthesis: 1, 0
- superpathway of (Kdo)2-lipid A biosynthesis: 1, 0
- glycerol degradation V: 1, 0
- Benzoate degradation: 1, 0
- C5-Branched dibasic acid metabolism: 1, 0
- superpathway of branched chain amino acid biosynthesis: 1, 0
- Steroid biosynthesis: 1, 0
- sulfide oxidation III (persulfide dioxygenase): 1, 0
- Phenylpropanoid biosynthesis: 1, 0

Biomass reaction GramNegativeBiomass auto biomass: 0.00280616 Cu2+ + 0.010648 Dianteisoheptadecanoylphosphatidylglycerol + 0.00280616 2-Demethylmenaquinone 8 + 0.0250106 core oligosaccharide lipid A + 0.010648 Phosphatidylglycerol dioctadecanoyl + 0.00280616 Menaquinone 8 + DNA replication + 0.0250106 Peptidoglycan polymer (n subunits) + 0.010648 Dianteisoheptadecanoylphosphatidylethanolamine + 0.010648 phosphatidylethanolamine dioctadecanoyl + 0.00280616 Mn2+ + Protein biosynthesis + 0.00280616 Pyridoxal phosphate + 0.010648 Diisoheptadecanoylphosphatidylethanolamine + 0.010648 Stearoylcardiolipin (B. subtilis) + 0.010648 Diisoheptadecanoylphosphatidylglycerol + 0.00280616 Ca2+ + 0.010648 Anteisoheptadecanoylcardiolipin (B. subtilis) + 0.00280616 Zn2+ + 0.00280616 Ubiquinone-8 + 0.00280616 Mg + 0.00280616 K+ + 0.010648 Isoheptadecanoylcardiolipin (B. subtilis) + 0.00280616 Cl- + RNA transcription + 40.1102 ATP + 0.0841036 CTP + 0.0761465 L-Cysteine + 0.0792636 L-Histidine + 0.00280616 Putrescine + 0.00280616 BIOT + 0.0250106 Bactoprenyl diphosphate + 0.154519 L-Phenylalanine + 0.200831 L-Asparagine + 0.427934 L-Alanine + 0.00280616 Siroheme + 0.352233 L-Valine + 0.00280616 GSH + 0.219088 L-Glutamine + 0.00280616 FAD + 0.00280616 Spermidine + 0.00280616 NADP + 0.246697 L-Arginine + 0.0472019 L-Tryptophan + 0.00280616 Sulfate + 0.179456 L-Serine + 0.0179741 dGTP + 0.00280616 Tetrahydrofolate + 0.00280616 ACP + 0.375389 L-Leucine + 0.00280616 FMN + 0.0140653 TTP + 0.0179741 dCTP + 0.00280616 NAD + 0.00280616 Fe2+ + 0.00280616 5-Methyltetrahydrofolate + 0.00280616 Co2+ + 0.0908319 UTP + 0.00280616 10-Formyltetrahydrofolate + 0.00280616 fe3 + 35.5403 H2O + 0.219088 L-Glutamate + 0.127801 L-Methionine + 0.135407 GTP + 0.00280616 UDP-N-acetylglucosamine + 0.00280616 Calomide + 0.50987 Glycine + 0.0140653 dATP + 0.211073 L-Threonine + 0.120677 L-Tyrosine + 0.00280616 Heme + 0.184355 L-Proline + 0.285438 L-Lysine + 0.00280616 Riboflavin + 0.00280616 CoA + 0.00280616 S-Adenosyl-L-methionine + 0.241799 L-Isoleucine + 0.200831 L-Aspartate + 0.00280616 TPP => 0.0250106 Peptidoglycan polymer (n-1 subunits) + Biomass + 39.9972 Phosphate + 0.00280616 Cobinamide + 0.00280616 apo-ACP + 40 ADP + 0.00280616 Dimethylbenzimidazole + 40 H+ + 0.484597 PPi